Pyruvate metabolism in Achromobacter xylosoxidans NBRC 15126
Subsystem of AGORA2 Achromobacter xylosoxidans NBRC 15126, a genome-scale metabolic model of Achromobacter xylosoxidans NBRC 15126, version 2.01. It holds 20 reactions and 35 genes.

reaction | equation | compartment | EC | gene rule | PMID
aldehyde dehydrogenase (aminoacetaldehyde, nad[c]) | Aminoacetaldehyde + Water + Nicotinamide adenine dinucleotide <=> Glycine + 2 proton + Nicotinamide adenine dinucleotide - reduced | cytosol | 1.2.1.3 | g.208127.CDS.28 or g.208127.CDS.2011 or g.208127.CDS.5375 or g.208127.CDS.5981 or g.208127.CDS.2846 | -
Acetyl-CoA:carbon-dioxide ligase (ADP-forming) | Acetyl-CoA + Carboxybiotin-carboxyl-carrier protein => Holocarboxylase (biotin covalent bound to Lys residue of apoC) + Malonyl-CoA | cytosol | 6.4.1.2 | g.208127.CDS.1347 and g.208127.CDS.4868 | -
2-Oxogluterate synthase | Carbon dioxide + Nicotinamide adenine dinucleotide - reduced + Succinyl-CoA => 2-Oxoglutarate + Coenzyme A + Nicotinamide adenine dinucleotide | cytosol | 1.2.4.2, 1.8.1.4, 2.3.1.61 | g.208127.CDS.1112 or g.208127.CDS.1153 or g.208127.CDS.1232 | -
alcohol dehydrogenase (glycerol) | D-Glyceraldehyde + proton + Nicotinamide adenine dinucleotide - reduced <=> Glycerol + Nicotinamide adenine dinucleotide | cytosol | 1.1.1.1 | g.208127.CDS.259 or g.208127.CDS.5972 or g.208127.CDS.1054 or g.208127.CDS.2015 or g.208127.CDS.4117 | -
Lactaldehyde Dehydrogenase | Water + (S)-lactaldehyde + Nicotinamide adenine dinucleotide => 2 proton + L-lactate + Nicotinamide adenine dinucleotide - reduced | cytosol | 1.2.1.22 | g.208127.CDS.4169 | -
L-Lactate dehydrogenase, irreversible | 2 Ferricytochrome c + L-lactate => 2 Ferrocytochrome C + 2 proton + Pyruvate | cytosol | - | g.208127.CDS.830 or g.208127.CDS.2785 or g.208127.CDS.3876 or g.208127.CDS.1341 or g.208127.CDS.2354 or g.208127.CDS.5117 | -
D-Lactate Dehydrogenase | D-lactate + Nicotinamide adenine dinucleotide <=> proton + Nicotinamide adenine dinucleotide - reduced + Pyruvate | cytosol | 1.1.1.28 | g.208127.CDS.3621 or g.208127.CDS.3621 | -
pyruvate oxidase | proton + O2 + hydrogenphosphate + Pyruvate => Acetyl phosphate + Carbon dioxide + Hydrogen peroxide | cytosol | 1.2.3.3 | g.208127.CDS.4996 | -
acetate kinase | Acetate + ATP <=> Acetyl phosphate + ADP | cytosol | 2.7.2.1 | g.208127.CDS.4179 | -
acylphosphatase (2) | Acetyl phosphate + Water => Acetate + proton + hydrogenphosphate | cytosol | 3.6.1.7 | g.208127.CDS.726 | -
phosphotransacetylase | Acetyl-CoA + hydrogenphosphate <=> Acetyl phosphate + Coenzyme A | cytosol | 2.3.1.8 | g.208127.CDS.3592 or g.208127.CDS.4309 | -
L-Lactate dehydrogenase (ubiquinone) | L-lactate + Ubiquinone-8 => Pyruvate + Ubiquinol-8 | cytosol | 1.1.2.3 | g.208127.CDS.2354 or g.208127.CDS.5117 or g.208127.CDS.1341 or g.208127.CDS.3876 or g.208127.CDS.830 or g.208127.CDS.2785 | -
L-Lactate dehydrogenase (menaquinone) | L-lactate + Menaquinone 8 => Menaquinol 8 + Pyruvate | cytosol | 1.1.2.3 | g.208127.CDS.5117 or g.208127.CDS.2354 or g.208127.CDS.1341 or g.208127.CDS.2785 or g.208127.CDS.830 or g.208127.CDS.3876 | -
Malic Enzyme (NADP) | L-malate + Nicotinamide adenine dinucleotide phosphate => Carbon dioxide + Nicotinamide adenine dinucleotide phosphate - reduced + Pyruvate | cytosol | 1.1.1.40 | g.208127.CDS.1891 or g.208127.CDS.5899 or g.208127.CDS.5028 | -
Methylglyoxal Synthase | Dihydroxyacetone phosphate => methylglyoxal + hydrogenphosphate | cytosol | 4.2.3.3 | g.208127.CDS.3210 | -
Lactoylglutathione Lyase | Reduced glutathione + methylglyoxal => (R)-S-lactoylglutathionate(1-) | cytosol | 4.4.1.5 | g.208127.CDS.155 | -
Hydroxyacylglutathione Hydrolase | Water + (R)-S-lactoylglutathionate(1-) => Reduced glutathione + proton + D-lactate | cytosol | 3.1.2.6 | g.208127.CDS.254 | -
D-Lactate dehydrogenase irreversible | 2 Ferricytochrome c + D-lactate => 2 Ferrocytochrome C + 2 proton + Pyruvate | cytosol | 1.1.2.4, 1.1.2.5 | g.208127.CDS.3621 | -
D-lactate dehydrogenase | D-lactate + Ubiquinone-8 => Pyruvate + Ubiquinol-8 | cytosol | 1.1.2.4 | g.208127.CDS.3621 | -
phosphoenolpyruvate carboxylase | Carbon dioxide + Water + Phosphoenolpyruvate => proton + Oxaloacetate + hydrogenphosphate | cytosol | 4.1.1.31 | g.208127.CDS.5136 | -